One subsystem of Holdemania_filiformis_VPI_J1_31B_1_DSM_12042 (opencobra/cobratoolbox), a genome-scale metabolic model of Holdemania filiformis: 6 reactions and 5 genes.

1. S-adenosylhomocysteine nucleosidase reversible, EC 3.2.2.9
   S-Adenosyl-L-homocysteine + H2O <-> Adenine + S-Ribosyl-L-homocysteine  (cytosol)
   Genes: 545696.5.peg.2671 or 545696.5.peg.3008

2. Methionine Adenosyltransferase, EC 2.5.1.6
   ATP + H2O + L-methionine -> S-Adenosyl-L-methionine + phosphate + Diphosphate  (cytosol)
   Genes: 545696.5.peg.1182

3. Serine acetyltransferase (EC 2.3.1.30)
   Acetyl-CoA + L-serine -> O-Acetyl-L-serine + CoA  (cytosol)
   Genes: 545696.5.peg.2009

4. cysteine synthase, EC 2.5.1.47, 2.5.1.65
   O-Acetyl-L-serine + Hydrogen sulfide -> acetate + L-cysteine + H+  (cytosol)

5. cysteine synthase (Thiosulfate)
   O-Acetyl-L-serine + Reduced thioredoxin + thiosulfate(2-) <-> acetate + L-cysteine + H+ + Sulfite + Oxidized thioredoxin  (cytosol)

6. L-Serine Ammonia-Lyase Ec:4.3.1.17
   L-serine -> Ammonium + pyruvate  (cytosol)
   Genes: 545696.5.peg.2863

Genes: 545696.5.peg.2671, 545696.5.peg.3008, 545696.5.peg.1182, 545696.5.peg.2009, 545696.5.peg.2863

Subsystem: Methionine and cysteine metabolism